Glutathione metabolism in Enterococcus faecalis B5076
Subsystem of AGORA2 Enterococcus faecalis B5076, a genome-scale metabolic model of Enterococcus faecalis B5076, version 2.01. It holds 4 reactions and 4 genes.

1. Alanyl Aminopeptidase (Cys-Gly) (AMPTASECG), EC 3.4.11.1, 3.4.11.2, 3.4.11.23, 3.4.13.-, 3.4.13.18
   L-cysteinylglycine + H2O -> L-cysteine + Glycine  (cytosol)
   Genes: SQU_RS13975 or SQU_RS08285

2. Gamma-Glutamylcysteine Synthetase (GLUCYS), EC 6.3.2.2
   ATP + L-cysteine + L-glutamate -> ADP + gamma-L-Glutamyl-L-cysteine + H+ + phosphate  (cytosol)
   Genes: SQU_RS18145

3. Glutathione Synthetase (GTHS), EC 6.3.2.3
   ATP + gamma-L-Glutamyl-L-cysteine + Glycine -> ADP + Reduced glutathione + H+ + phosphate  (cytosol)
   Genes: SQU_RS18145

4. glutathione disulfide reductase (GTHRD), EC 1.8.1.7
   2 Reduced glutathione + NADP+ <-> Oxidized glutathione + H+ + NADPH  (cytosol)
   Genes: SQU_RS18955

Genes: SQU_RS13975, SQU_RS08285, SQU_RS18145, SQU_RS18955